Propanoate metabolism in an organism or community that the file does not name
Subsystem of bin25_SPAdes_re-assembly_contigs.fa_assembly.RAST.mdl (vicru93/Community-scale-metabolic-modelling-in-AD), a genome-scale metabolic model of an organism or community that the file does not name. It holds 5 reactions and 11 genes.
The model file names no subsystems; reactions are grouped by the subsystem or pathway that their identifiers have in BiGG, VMH, KEGG or MetaCyc, so a group may be only a fragment of its pathway.

1. Malonyl-CoA:pyruvate carboxytransferase, EC 2.1.3.1
   Pyruvate + Malonyl-CoA <-> Acetyl-CoA + Oxaloacetate  (cytosol)
   Genes: bin25_SPAdes_re-assembly_contigs.fa_assembly.RAST.CDS.2723 and bin25_SPAdes_re-assembly_contigs.fa_assembly.RAST.CDS.2723_mRNA
   KEGG R00353; MetaNetX MNXR106487

2. (S)-2-Methyl-3-oxopropanoyl-CoA:pyruvate carboxyltransferase, EC 2.1.3.1
   Pyruvate + D-methylmalonyl-CoA <-> Oxaloacetate + Propionyl-CoA  (cytosol)
   Genes: bin25_SPAdes_re-assembly_contigs.fa_assembly.RAST.CDS.2723 and bin25_SPAdes_re-assembly_contigs.fa_assembly.RAST.CDS.2723_mRNA
   Rhea 20767; KEGG R00930; MetaNetX MNXR106756

3. propanoyl-CoA:phosphate propanoyltransferase, EC 2.3.1.-, 2.3.1.8, 2.3.1.222
   Phosphate + Propionyl-CoA <-> CoA + Propionyl phosphate  (cytosol)
   Genes: bin25_SPAdes_re-assembly_contigs.fa_assembly.RAST.CDS.1936_mRNA and bin25_SPAdes_re-assembly_contigs.fa_assembly.RAST.CDS.1936
   Rhea 28047, 28049; KEGG R00921; MetaNetX MNXR102416

4. Propane-1,3-diol:NAD+ 1-oxidoreductase, EC 1.1.1.202, 1.1.1.1
   NADH + H+ + Propanal <-> NAD + Optal  (cytosol)
   Genes: bin25_SPAdes_re-assembly_contigs.fa_assembly.RAST.CDS.3109_mRNA and bin25_SPAdes_re-assembly_contigs.fa_assembly.RAST.CDS.2011_mRNA and bin25_SPAdes_re-assembly_contigs.fa_assembly.RAST.CDS.1350 and bin25_SPAdes_re-assembly_contigs.fa_assembly.RAST.CDS.3109 and bin25_SPAdes_re-assembly_contigs.fa_assembly.RAST.CDS.2011
   Rhea 50707; KEGG R02377; MetaNetX MNXR95727

5. 2-oxobutanoate:ferredoxin 2-oxidoreductase (CoA-propanoylating), EC 1.2.7.1, 1.2.7.2
   CoA + 2-Oxobutyrate + 2 Oxidizedferredoxin -> CO2 + H+ + Propionyl-CoA + 2 Reducedferredoxin  (cytosol)
   Genes: bin25_SPAdes_re-assembly_contigs.fa_assembly.RAST.CDS.3157_mRNA and bin25_SPAdes_re-assembly_contigs.fa_assembly.RAST.CDS.3157
   KEGG R01199; MetaNetX MNXR106860